Pathway: Biosynthesis of secondary metabolites - Vibrio vulnificus CMCP6 (part 2 of 3)
KEGG pathway vvu01110
Organism: Vibrio vulnificus CMCP6 (Prokaryotes > Bacteria > other Gammaproteobacteria > Vibrio)
Genes are placed on KEGG's reference pathway by orthology. The organism may not use every step.

C5 isoprenoid biosynthesis, non-mevalonate pathway (module M00096, partly present):
4) 4-(Cytidine 5'-diphospho)-2-C-methyl-D-erythritol <=> 2-Phospho-4-(cytidine 5'-diphospho)-2-C-methyl-D-erythritol. 4-(Cytidine 5'-diphospho)-2-C-methyl-D-erythritol + ATP <=> 2-Phospho-4-(cytidine 5'-diphospho)-2-C-methyl-D-erythritol + ADP (R05634, EC 2.7.1.148). Catalysed by 4-diphosphocytidyl-2-C-methyl-D-erythritol kinase: ispE (VV1_0256).
5) 2-Phospho-4-(cytidine 5'-diphospho)-2-C-methyl-D-erythritol <=> 2-C-Methyl-D-erythritol 2,4-cyclodiphosphate. 2-Phospho-4-(cytidine 5'-diphospho)-2-C-methyl-D-erythritol <=> 2-C-Methyl-D-erythritol 2,4-cyclodiphosphate + CMP (R05637, EC 4.6.1.12). Catalysed by 2-C-methyl-D-erythritol 2,4-cyclodiphosphate synthase: ispF (VV1_1583).
6) 2-C-Methyl-D-erythritol 2,4-cyclodiphosphate <=> 1-Hydroxy-2-methyl-2-butenyl 4-diphosphate. 2-C-Methyl-D-erythritol 2,4-cyclodiphosphate + 2 Reduced ferredoxin <=> 1-Hydroxy-2-methyl-2-butenyl 4-diphosphate + H2O + 2 Oxidized ferredoxin (R08689, EC 1.17.7.1). Catalysed by (E)-4-hydroxy-3-methylbut-2-enyl-diphosphate synthase: ispG (VV1_0427). Alternatively: 1-Hydroxy-2-methyl-2-butenyl 4-diphosphate + H2O + Oxidized flavodoxin <=> 2-C-Methyl-D-erythritol 2,4-cyclodiphosphate + Reduced flavodoxin (R10859, EC 1.17.7.3). Catalysed by (E)-4-hydroxy-3-methylbut-2-enyl-diphosphate synthase: ispG.
7) 1-Hydroxy-2-methyl-2-butenyl 4-diphosphate <=> Isopentenyl diphosphate. 1-Hydroxy-2-methyl-2-butenyl 4-diphosphate + 2 Reduced ferredoxin + 2 H+ <=> Isopentenyl diphosphate + 2 Oxidized ferredoxin + H2O (R05884, EC 1.17.7.4). Catalysed by 4-hydroxy-3-methylbut-2-en-1-yl diphosphate reductase: ispH (VV1_0504).
8) Isopentenyl diphosphate <=> Dimethylallyl diphosphate. Reaction R01123. No gene is listed for this step.

Lysine biosynthesis, DAP aminotransferase pathway, aspartate => lysine (module M00527, partly present):
1) L-Aspartate <=> 4-Phospho-L-aspartate. Reaction R00480 (VV1_1424, VV1_1594, VV1_0545, VV1_1365), as in step 1 of module M00018.
2) 4-Phospho-L-aspartate <=> L-Aspartate 4-semialdehyde. Reaction R02291 (asd), as in step 2 of module M00018.
3) L-Aspartate 4-semialdehyde <=> (2S,4S)-4-Hydroxy-2,3,4,5-tetrahydrodipicolinate. L-Aspartate 4-semialdehyde + Pyruvate <=> (2S,4S)-4-Hydroxy-2,3,4,5-tetrahydrodipicolinate + H2O (R10147, EC 4.3.3.7). Catalysed by 4-hydroxy-tetrahydrodipicolinate synthase: dapA (VV1_1912).
4) (2S,4S)-4-Hydroxy-2,3,4,5-tetrahydrodipicolinate <=> 2,3,4,5-Tetrahydrodipicolinate. 2,3,4,5-Tetrahydrodipicolinate + NAD+ + H2O <=> (2S,4S)-4-Hydroxy-2,3,4,5-tetrahydrodipicolinate + NADH + H+ (R04198, EC 1.17.1.8). Catalysed by 4-hydroxy-tetrahydrodipicolinate reductase: dapB (VV1_0567). Alternatively: 2,3,4,5-Tetrahydrodipicolinate + NADP+ + H2O <=> (2S,4S)-4-Hydroxy-2,3,4,5-tetrahydrodipicolinate + NADPH + H+ (R04199, EC 1.17.1.8). Catalysed by 4-hydroxy-tetrahydrodipicolinate reductase: dapB.
5) 2,3,4,5-Tetrahydrodipicolinate <=> LL-2,6-Diaminoheptanedioate. Reaction R07613. No gene is listed for this step.
6) LL-2,6-Diaminoheptanedioate <=> meso-2,6-Diaminoheptanedioate (R02735, EC 5.1.1.7). Catalysed by diaminopimelate epimerase: dapF (VV1_1127).
7) meso-2,6-Diaminoheptanedioate <=> L-Lysine. meso-2,6-Diaminoheptanedioate <=> L-Lysine + CO2 (R00451, EC 4.1.1.20). Catalysed by diaminopimelate decarboxylase: lysA (VV1_1126).

Photorespiration (module M00532, partly present):
1) D-Ribulose 1,5-bisphosphate <=> 2-Phosphoglycolate + 3-Phospho-D-glycerate. Reaction R03140. No gene is listed for this step.
2) 2-Phosphoglycolate <=> Glycolate. 2-Phosphoglycolate + H2O <=> Glycolate + Orthophosphate (R01334, EC 3.1.3.18). Catalysed by phosphoglycolate phosphatase: gph (VV1_1306).
3) Glycolate + Oxygen <=> Glyoxylate + Hydrogen peroxide. Reaction R00475. No gene is listed for this step.
4) Hydrogen peroxide <=> Oxygen. 2 Hydrogen peroxide <=> Oxygen + 2 H2O (R00009, EC 1.11.1.6). Catalysed by catalase: VV2_1473.
5) From the product of step 3: Glyoxylate + L-Glutamate <=> 2-Oxoglutarate + Glycine. Glycine + 2-Oxoglutarate <=> Glyoxylate + L-Glutamate (R00372, EC 2.6.1.44, 2.6.1.-). Catalysed by alanine-glyoxylate transaminase / serine-glyoxylate transaminase / serine-pyruvate transaminase: VV1_1425; 2-aminoadipate transaminase: VV2_1660.
* Alternative to step 5: Glyoxylate => Glycine. L-Alanine + Glyoxylate <=> Pyruvate + Glycine (R00369, EC 2.6.1.44, 2.6.1.-). Catalysed by alanine-glyoxylate transaminase / serine-glyoxylate transaminase / serine-pyruvate transaminase: VV1_1425; 2-aminoadipate transaminase: VV2_1660.
6) Glycine <=> L-Serine. 5,10-Methylenetetrahydrofolate + Glycine + H2O <=> Tetrahydrofolate + L-Serine (R00945, EC 2.1.2.1). Catalysed by glycine hydroxymethyltransferase: VV1_0286, VV2_0188.
7) L-Serine + Glyoxylate <=> Hydroxypyruvate + Glycine (R00588, EC 2.6.1.45). Catalysed by alanine-glyoxylate transaminase / serine-glyoxylate transaminase / serine-pyruvate transaminase: VV1_1425.
8) Hydroxypyruvate <=> D-Glycerate. D-Glycerate + NAD+ <=> Hydroxypyruvate + NADH + H+ (R01388, EC 1.1.1.29). Catalysed by glycerate dehydrogenase: VV1_1462.
9) D-Glycerate <=> 3-Phospho-D-glycerate. Reaction R01514. No gene is listed for this step.
10) From the product of step 7: Glycine <=> Ammonia. Glycine + Tetrahydrofolate + NAD+ <=> 5,10-Methylenetetrahydrofolate + Ammonia + CO2 + NADH + H+ (R01221, EC 1.4.1.27). Catalysed by glycine cleavage system P protein (glycine dehydrogenase): gcvP (VV2_0186); dihydrolipoyl dehydrogenase: lpdA (VV1_1632); glycine cleavage system T protein (aminomethyltransferase): gcvT (VV2_0190); glycine cleavage system H protein: gcvH (VV2_0187).

Siroheme biosynthesis, glutamyl-tRNA => siroheme (module M00846, partly present):
1) L-Glutamyl-tRNA(Glu) <=> (S)-4-Amino-5-oxopentanoate. Reaction R04109 (hemA), as in step 2 of module M00121.
2) (S)-4-Amino-5-oxopentanoate <=> 5-Aminolevulinate. Reaction R02272 (hemL), as in step 3 of module M00121.
3) 5-Aminolevulinate <=> Porphobilinogen. Reaction R00036 (VV1_0902), as in step 4 of module M00121.
4) Porphobilinogen <=> Hydroxymethylbilane. Reaction R00084 (hemC), as in step 5 of module M00121.
5) Hydroxymethylbilane <=> Uroporphyrinogen III. Reaction R03165 (VV1_1121), as in step 6 of module M00121.
6) Uroporphyrinogen III <=> Precorrin 2. 2 S-Adenosyl-L-methionine + Uroporphyrinogen III <=> 2 S-Adenosyl-L-homocysteine + Precorrin 2 (R03194, EC 2.1.1.107). Catalysed by uroporphyrin-III C-methyltransferase: VV1_0727, VV2_0367, VV2_0397; uroporphyrin-III C-methyltransferase: VV1_1120.
7) Precorrin 2 <=> Sirohydrochlorin. Precorrin 2 + NAD+ <=> Sirohydrochlorin + NADH + H+ (R03947, EC 1.3.1.76). Catalysed by precorrin-2 dehydrogenase: VV1_2702.
8) Sirohydrochlorin <=> Siroheme. Reaction R02864. No gene is listed for this step.

Pantothenate biosynthesis, valine/L-aspartate => pantothenate (module M00119, partly present):
1) L-Valine <=> 3-Methyl-2-oxobutanoic acid. Reaction R01214 (ilvE), as in step 5 of module M00019.
2) 3-Methyl-2-oxobutanoic acid <=> 2-Dehydropantoate. 5,10-Methylenetetrahydrofolate + 3-Methyl-2-oxobutanoic acid + H2O <=> Tetrahydrofolate + 2-Dehydropantoate (R01226, EC 2.1.2.11). Catalysed by 3-methyl-2-oxobutanoate hydroxymethyltransferase: panB (VV1_1643).
3) 2-Dehydropantoate <=> (R)-Pantoate. (R)-Pantoate + NADP+ <=> 2-Dehydropantoate + NADPH + H+ (R02472, EC 1.1.1.169). Catalysed by 2-dehydropantoate 2-reductase: panE (VV1_1810).
4) New starting compound: L-Aspartate <=> beta-Alanine. L-Aspartate <=> beta-Alanine + CO2 (R00489, EC 4.1.1.11). Catalysed by aspartate 1-decarboxylase: VV1_2824.
5) (R)-Pantoate + beta-Alanine <=> Pantothenate. ATP + (R)-Pantoate + beta-Alanine <=> AMP + Diphosphate + Pantothenate (R02473, EC 6.3.2.1). Catalysed by pantoate--beta-alanine ligase: panC (VV1_1642).

Ornithine-ammonia cycle (module M00978, partly present):
1) Ammonia <=> L-Glutamine. ATP + L-Glutamate + Ammonia <=> ADP + Orthophosphate + L-Glutamine (R00253, EC 6.3.1.2). Catalysed by glutamine synthetase: glnA (VV1_0889).
2) L-Glutamine <=> Carbamoyl phosphate. 2 ATP + L-Glutamine + HCO3- + H2O <=> 2 ADP + Orthophosphate + L-Glutamate + Carbamoyl phosphate (R00575, EC 6.3.5.5). Catalysed by carbamoyl-phosphate synthase large subunit: VV1_0565; carbamoyl-phosphate synthase small subunit: VV1_0566.
3) Carbamoyl phosphate <=> L-Citrulline. Carbamoyl phosphate + L-Ornithine <=> Orthophosphate + L-Citrulline (R01398, EC 2.1.3.3). Catalysed by ornithine carbamoyltransferase: argF (VV1_1466).
4) L-Citrulline <=> N-(L-Arginino)succinate. ATP + L-Citrulline + L-Aspartate <=> AMP + Diphosphate + N-(L-Arginino)succinate (R01954, EC 6.3.4.5). Catalysed by argininosuccinate synthase: argG (VV1_1373).
5) N-(L-Arginino)succinate <=> L-Arginine. N-(L-Arginino)succinate <=> Fumarate + L-Arginine (R01086, EC 4.3.2.1). Catalysed by argininosuccinate lyase / amino-acid N-acetyltransferase: argH (VV1_1374).
6) L-Arginine <=> CO2 + Ammonia. Reaction R13308. No gene is listed for this step.

Trehalose biosynthesis, D-glucose-1P => trehalose (module M00565, partly present):
1) D-Glucose 1-phosphate <=> ADP-glucose. ATP + D-Glucose 1-phosphate <=> Diphosphate + ADP-glucose (R00948, EC 2.7.7.27). Catalysed by glucose-1-phosphate adenylyltransferase: glgC (VV1_2131), glgC (VV2_0214).
2) ADP-glucose <=> Amylose. ADP-glucose + Amylose <=> ADP + Amylose (R02421, EC 2.4.1.21). Catalysed by starch synthase: VV1_2132.
3) Amylose <=> Starch (R02110, EC 2.4.1.18). Catalysed by 1,4-alpha-glucan branching enzyme: glgB (VV2_1252).
4) Starch <=> Maltodextrin. Starch + n H2O <=> (n+1) Maltodextrin (R11261, EC 3.2.1.68). Catalysed by isoamylase: glgX (VV2_1226).
5) Maltodextrin <=> 1-alpha-D-[(1->4)-alpha-D-Glucosyl](n-1)-alpha-D-glucopyranoside. Reaction R01824. No gene is listed for this step.
6) 1-alpha-D-[(1->4)-alpha-D-Glucosyl](n-1)-alpha-D-glucopyranoside <=> alpha,alpha-Trehalose. Reaction R11256. No gene is listed for this step.

C10-C20 isoprenoid biosynthesis, bacteria (module M00364, partly present):
1) Dimethylallyl diphosphate + Isopentenyl diphosphate <=> Geranyl diphosphate. Dimethylallyl diphosphate + Isopentenyl diphosphate <=> Diphosphate + Geranyl diphosphate (R01658, EC 2.5.1.1). Catalysed by farnesyl diphosphate synthase: VV1_0314.
2) Geranyl diphosphate + Isopentenyl diphosphate <=> trans,trans-Farnesyl diphosphate. Geranyl diphosphate + Isopentenyl diphosphate <=> Diphosphate + trans,trans-Farnesyl diphosphate (R02003, EC 2.5.1.10). Catalysed by farnesyl diphosphate synthase: VV1_0314.
3) trans,trans-Farnesyl diphosphate + Isopentenyl diphosphate <=> Geranylgeranyl diphosphate. Reaction R02061. No gene is listed for this step.

Further reactions:
* 3-Oxo-OPC8-CoA <=> OPC6-CoA. OPC6-CoA + Acetyl-CoA <=> CoA + 3-Oxo-OPC8-CoA (R07891, EC 2.3.1.16). Catalysed by acetyl-CoA acyltransferase: fadA (VV1_0982), fadI (VV1_1975).
* 3-Oxo-OPC6-CoA <=> OPC4-CoA. OPC4-CoA + Acetyl-CoA <=> CoA + 3-Oxo-OPC6-CoA (R07895, EC 2.3.1.16). Catalysed by acetyl-CoA acyltransferase: fadA, fadI.
* 3-Oxo-OPC4-CoA <=> (+)-7-Isojasmonic acid CoA. (+)-7-Isojasmonic acid CoA + Acetyl-CoA <=> CoA + 3-Oxo-OPC4-CoA (R07899, EC 2.3.1.16). Catalysed by acetyl-CoA acyltransferase: fadA, fadI.
* Acetyl-CoA <=> Acetoacetyl-CoA. 2 Acetyl-CoA <=> CoA + Acetoacetyl-CoA (R00238, EC 2.3.1.16, 2.3.1.9). Catalysed by acetyl-CoA C-acetyltransferase: VV2_0494, VV2_0741; acetyl-CoA acyltransferase: fadA, fadI.
* (S)-3-Hydroxy-3-methylglutaryl-CoA <=> (R)-Mevalonate. (R)-Mevalonate + CoA + 2 NADP+ <=> (S)-3-Hydroxy-3-methylglutaryl-CoA + 2 NADPH + 2 H+ (R02082, EC 1.1.1.34). Catalysed by hydroxymethylglutaryl-CoA reductase (NADPH): VV2_0117.
* trans-Anhydromevalonate 5-phosphate <=> Isopentenyl phosphate. trans-Anhydromevalonate 5-phosphate <=> Isopentenyl phosphate + CO2 (R12895, EC 4.1.1.126). Catalysed by flavin prenyltransferase: VV1_0705.
* D-Fructose 6-phosphate <=> D-Mannose 6-phosphate. D-Mannose 6-phosphate <=> D-Fructose 6-phosphate (R00772, EC 5.3.1.8). Catalysed by mannose-6-phosphate isomerase: manA (VV2_0515), manA (VV2_1348).
* D-Mannose 6-phosphate <=> D-Mannose 1-phosphate (R01818, EC 5.4.2.8). Catalysed by phosphomannomutase: VV2_0569.
* Anthraniloyl-CoA <=> 2-Methylquinolin-4-ol. Anthraniloyl-CoA + 2 Malonyl-CoA <=> 2-Methylquinolin-4-ol + 3 CO2 + 3 CoA (R12049, EC 2.3.1.-). Catalysed by acyl carrier protein: VV1_0047, VV1_0048, acpP (VV1_3008).
* Indoleglycerol phosphate <=> Indole. Indoleglycerol phosphate <=> Indole + D-Glyceraldehyde 3-phosphate (R02340, EC 4.2.1.20). Catalysed by tryptophan synthase alpha chain: trpA; tryptophan synthase beta chain: trpB.
* L-Methionine <=> S-Adenosyl-L-methionine. Orthophosphate + Diphosphate + S-Adenosyl-L-methionine <=> ATP + L-Methionine + H2O (R00177, EC 2.5.1.6). Catalysed by S-adenosylmethionine synthetase: metK (VV1_1536).
* Prephenate <=> L-Arogenate. Oxaloacetate + L-Arogenate <=> L-Aspartate + Prephenate (R01731, EC 2.6.1.57). Catalysed by aromatic-amino-acid transaminase: VV1_2248.
* L-Ornithine <=> D-Ornithine (R00672, EC 5.1.1.12). Catalysed by ornithine racemase: VV2_0675.
* L-Arogenate <=> L-Phenylalanine. L-Arogenate <=> L-Phenylalanine + H2O + CO2 (R00691, EC 4.2.1.51, 4.2.1.91). Catalysed by cyclohexadienyl dehydratase: VV1_1025; chorismate mutase / prephenate dehydratase: VV1_0487.
* L-Lysine <=> Cadaverine. L-Lysine <=> Cadaverine + CO2 (R00462, EC 4.1.1.18). Catalysed by lysine decarboxylase: VV1_2060.
* L-Glutamate + L-Cysteine => gamma-L-Glutamyl-L-cysteine. ATP + L-Glutamate + L-Cysteine <=> ADP + Orthophosphate + gamma-L-Glutamyl-L-cysteine (R00894, EC 6.3.2.2). Catalysed by glutamate---cysteine ligase: gshA (VV1_1606).
* trans,trans-Farnesyl diphosphate <=> di-trans,poly-cis-Undecaprenyl diphosphate. trans,trans-Farnesyl diphosphate + 8 Isopentenyl diphosphate <=> di-trans,poly-cis-Undecaprenyl diphosphate + 8 Diphosphate (R06447, EC 2.5.1.31). Catalysed by undecaprenyl diphosphate synthase: uppS (VV1_1864).
* trans,trans-Farnesyl diphosphate <=> all-trans-Octaprenyl diphosphate. trans,trans-Farnesyl diphosphate + 5 Isopentenyl diphosphate <=> all-trans-Octaprenyl diphosphate + 5 Diphosphate (R09248, EC 2.5.1.90). Catalysed by octaprenyl-diphosphate synthase: VV1_0672.
* Acyl-carrier protein + Malonyl-CoA <=> Malonyl-[acyl-carrier protein]. Malonyl-CoA + Acyl-carrier protein <=> CoA + Malonyl-[acyl-carrier protein] (R01626, EC 2.3.1.39). Catalysed by [acyl-carrier-protein] S-malonyltransferase: fabD (VV1_3010).
* Acetyl-CoA <=> Malonyl-CoA. ATP + Acetyl-CoA + HCO3- <=> ADP + Orthophosphate + Malonyl-CoA (R00742, EC 6.4.1.2). Catalysed by acetyl-CoA carboxylase, biotin carboxylase subunit: accC (VV1_1234); acetyl-CoA carboxylase carboxyl transferase subunit alpha: accA (VV1_1876); acetyl-CoA carboxylase carboxyl transferase subunit beta: accD (VV1_1993); acetyl-CoA carboxylase biotin carboxyl carrier protein: accB (VV1_1235).
* Acetate <=> Acetyl-CoA. ATP + Acetate + CoA <=> AMP + Diphosphate + Acetyl-CoA (R00235, EC 6.2.1.1). Catalysed by acetyl-CoA synthetase: acsA (VV1_1237).
* Propanoyl-CoA + Acetyl-CoA <=> 2-Methylacetoacetyl-CoA. Propanoyl-CoA + Acetyl-CoA <=> CoA + 2-Methylacetoacetyl-CoA (R00927, EC 2.3.1.16). Catalysed by acetyl-CoA acyltransferase: fadA, fadI.
* cis-beta-D-Glucosyl-2-hydroxycinnamate <=> cis-2-Hydroxycinnamate. cis-beta-D-Glucosyl-2-hydroxycinnamate + H2O <=> cis-2-Hydroxycinnamate + D-Glucose (R04998, EC 3.2.1.21). Catalysed by beta-glucosidase: VV2_1304; beta-glucosidase: VV2_1287.
* Acetaldehyde <=> Acetate. Acetaldehyde + NADP+ + H2O <=> Acetate + NADPH + H+ (R00711, EC 1.2.1.-). Catalysed by aldehyde dehydrogenase: VV2_0869.
* Malonyl-CoA <=> Dodecanoyl-[acyl-carrier protein]. Malonyl-CoA + Acetyl-CoA <=> Dodecanoyl-[acyl-carrier protein] (R11671). Catalysed by 3-oxoacyl-[acyl-carrier protein] reductase: VV1_0060, fabG (VV1_3009), VV2_0488; [acyl-carrier-protein] S-malonyltransferase: fabD.
* L-Aspartate <=> Oxaloacetate. L-Aspartate + 2-Oxoglutarate <=> Oxaloacetate + L-Glutamate (R00355, EC 2.6.1.1). Catalysed by aspartate aminotransferase: VV2_0334.
* Oxaloacetate <=> Phosphoenolpyruvate. ATP + Oxaloacetate <=> ADP + Phosphoenolpyruvate + CO2 (R00341, EC 4.1.1.49). Catalysed by phosphoenolpyruvate carboxykinase (ATP): pckA (VV1_0881).
* Pyruvate <=> Phosphoenolpyruvate. ATP + Pyruvate + H2O <=> AMP + Phosphoenolpyruvate + Orthophosphate (R00199, EC 2.7.9.2). Catalysed by pyruvate, water dikinase: ppsA (VV2_0005).
* Pyruvate <=> Phosphoenolpyruvate. ATP + Pyruvate <=> ADP + Phosphoenolpyruvate (R00200, EC 2.7.1.40). Catalysed by pyruvate kinase: pyk (VV1_0644), pyk (VV1_2992), pyk (VV2_0206).
* Pyruvate <=> Acetyl-CoA. Pyruvate + CoA + NAD+ <=> Acetyl-CoA + CO2 + NADH + H+ (R00209, EC 1.2.1.104). Catalysed by pyruvate dehydrogenase E1 component: aceE (VV1_1630); dihydrolipoyl dehydrogenase: lpdA; pyruvate dehydrogenase E2 component (dihydrolipoyllysine-residue acetyltransferase): aceF (VV1_1631).
* 4-Coumarate <=> 4-Hydroxystyrene. 4-Coumarate <=> 4-Hydroxystyrene + CO2 (R02952, EC 4.1.1.102). Catalysed by flavin prenyltransferase: VV1_0705.
* Sinapyl alcohol <=> Syringyl lignin (R03919, EC 1.11.1.21). Catalysed by catalase-peroxidase: katG (VV1_2755).
* L-Tyrosine <=> 3-(4-Hydroxyphenyl)pyruvate. L-Tyrosine + 2-Oxoglutarate <=> 3-(4-Hydroxyphenyl)pyruvate + L-Glutamate (R00734, EC 2.6.1.1, 2.6.1.57, 2.6.1.9). Catalysed by aspartate aminotransferase: VV2_0334; histidinol-phosphate aminotransferase: hisC; aromatic-amino-acid transaminase: VV1_2248.
* Coniferyl alcohol <=> Guaiacyl lignin (R02596, EC 1.11.1.21). Catalysed by catalase-peroxidase: katG.
* 4-Coumaryl alcohol <=> p-Hydroxyphenyl lignin (R04007, EC 1.11.1.21). Catalysed by catalase-peroxidase: katG.
* Dimethylallyl diphosphate <=> tRNA containing 6-isopentenyladenosine. Dimethylallyl diphosphate + tRNA adenine <=> Diphosphate + tRNA containing 6-isopentenyladenosine (R01122, EC 2.5.1.75). Catalysed by tRNA dimethylallyltransferase: miaA (VV1_1293).
* Dimethylallyl diphosphate <=> 1-Hydroxy-2-methyl-2-butenyl 4-diphosphate. Dimethylallyl diphosphate + 2 Oxidized ferredoxin + H2O <=> 1-Hydroxy-2-methyl-2-butenyl 4-diphosphate + 2 Reduced ferredoxin + 2 H+ (R08210, EC 1.17.7.4). Catalysed by 4-hydroxy-3-methylbut-2-en-1-yl diphosphate reductase: ispH.
* Menaquinone <=> Menaquinol. Menaquinone + H+ + NADH <=> Menaquinol + NAD+ (R02964, EC 1.6.5.2). Catalysed by NAD(P)H dehydrogenase (quinone): VV1_1905, VV2_1129.
* Isochorismate <=> (2S,3S)-2,3-Dihydro-2,3-dihydroxybenzoate. Isochorismate + H2O <=> (2S,3S)-2,3-Dihydro-2,3-dihydroxybenzoate + Pyruvate (R03037, EC 3.3.2.1). Catalysed by bifunctional isochorismate lyase / aryl carrier protein: VV2_0838.
* (2S,3S)-2,3-Dihydro-2,3-dihydroxybenzoate <=> 2,3-Dihydroxybenzoate. (2S,3S)-2,3-Dihydro-2,3-dihydroxybenzoate + NAD+ <=> 2,3-Dihydroxybenzoate + NADH + H+ (R01505, EC 1.3.1.28). Catalysed by 2,3-dihydro-2,3-dihydroxybenzoate dehydrogenase: VV2_0834.
* 2,3-Dihydroxybenzoate <=> Enterochelin. 6 ATP + 3 2,3-Dihydroxybenzoate + 3 L-Serine <=> Enterochelin + 6 AMP + 6 Diphosphate (R07644, EC 6.3.2.14). Catalysed by bifunctional isochorismate lyase / aryl carrier protein: VV2_0838; enterobactin synthetase component D / holo-[acyl-carrier protein] synthase: VV2_0829; 2,3-dihydroxybenzoate---[aryl-carrier protein] ligase: VV2_0836.
* Isochorismate <=> Salicylate. Isochorismate <=> Salicylate + Pyruvate (R06602, EC 4.2.99.21). Catalysed by isochorismate pyruvate lyase: VV2_0839.
* Phylloquinol <=> Phylloquinone. Phylloquinone + NADH + H+ <=> Phylloquinol + NAD+ (R03816, EC 1.6.5.2). Catalysed by NAD(P)H dehydrogenase (quinone): VV1_1905, VV2_1129.
* L-Valine <=> 3-Methyl-2-oxobutanoic acid. L-Valine + Pyruvate <=> 3-Methyl-2-oxobutanoic acid + L-Alanine (R01215, EC 2.6.1.66). Catalysed by valine--pyruvate aminotransferase: VV1_0992; alanine-synthesizing transaminase: VV1_3174.
* L-Histidine <=> Histamine. L-Histidine <=> Histamine + CO2 (R01167, EC 4.1.1.22). Catalysed by histidine decarboxylase: VV2_1425.
* 2-Oxoglutarate <=> Succinyl-CoA. 2-Oxoglutarate + CoA + NAD+ <=> Succinyl-CoA + CO2 + NADH + H+ (R08549, EC 1.2.1.105). Catalysed by 2-oxoglutarate dehydrogenase E1 component: sucA (VV1_0157); dihydrolipoyl dehydrogenase: lpdA; 2-oxoglutarate dehydrogenase E2 component (dihydrolipoamide succinyltransferase): sucB (VV1_0156).
* L-Glutamate <=> 2-Oxoglutarate. 2 L-Glutamate + NADP+ <=> L-Glutamine + 2-Oxoglutarate + NADPH + H+ (R00114, EC 1.4.1.13). Catalysed by glutamate synthase (NADPH) large chain: VV1_0553, VV1_0555; glutamate synthase (NADPH) small chain: VV1_0554, VV1_0556.
* L-Glutamate <=> L-Glutamyl 5-phosphate. ATP + L-Glutamate <=> ADP + L-Glutamyl 5-phosphate (R00239, EC 2.7.2.11). Catalysed by glutamate 5-kinase: VV1_0326.
* L-Glutamate <=> N-Acetyl-L-glutamate. Acetyl-CoA + L-Glutamate <=> CoA + N-Acetyl-L-glutamate (R00259, EC 2.3.1.1). Catalysed by argininosuccinate lyase / amino-acid N-acetyltransferase: argH; amino-acid N-acetyltransferase: argA (VV1_1799); N-acetylglutamate synthase: VV2_0868.
* N-Acetyl-L-glutamate <=> N-Acetyl-L-glutamate 5-phosphate. ATP + N-Acetyl-L-glutamate <=> ADP + N-Acetyl-L-glutamate 5-phosphate (R02649, EC 2.7.2.8). Catalysed by acetylglutamate kinase: VV1_1372.
* L-Glutamate + L-Aspartate 4-semialdehyde <=> 2-Oxoglutarate + L-2,4-Diaminobutanoate (R06977, EC 2.6.1.76). Catalysed by diaminobutyrate-2-oxoglutarate transaminase: VV1_3050.
* Uroporphyrinogen I <=> Coproporphyrinogen I. Uroporphyrinogen I <=> Coproporphyrinogen I + 4 CO2 (R04972, EC 4.1.1.37). Catalysed by uroporphyrinogen decarboxylase: hemE.
* Heme <=> Heme O. Heme + H2O + trans,trans-Farnesyl diphosphate <=> Heme O + Diphosphate (R07411, EC 2.5.1.141). Catalysed by heme o synthase: cyoE (VV2_0560).
* Heme O <=> Heme A. Heme O + H2O + 2 Acceptor <=> Heme A + 2 Reduced acceptor (R07412, EC 1.17.99.9). Catalysed by heme a synthase: VV2_0561.
* Heme <=> Biliverdin-IX-delta. Heme + 3 Reduced acceptor + 3 Oxygen <=> Biliverdin-IX-delta + CO + Fe2+ + 3 Acceptor + 3 H2O (R11816, EC 1.14.99.58). Catalysed by heme oxygenase (biliverdin-IX-beta and delta-forming): VV2_1617.
* 3-Phospho-D-glycerate <=> 3-Phospho-D-glyceroyl phosphate. ATP + 3-Phospho-D-glycerate <=> ADP + 3-Phospho-D-glyceroyl phosphate (R01512, EC 2.7.2.3). Catalysed by phosphoglycerate kinase: VV1_1540.
* 3-Phospho-D-glycerate <=> 3-Phosphonooxypyruvate. 3-Phospho-D-glycerate + NAD+ <=> 3-Phosphonooxypyruvate + NADH + H+ (R01513, EC 1.1.1.95). Catalysed by D-3-phosphoglycerate dehydrogenase / 2-oxoglutarate reductase: VV1_1546, VV2_0975.
* L-Serine <=> Pyruvate. L-Serine <=> Pyruvate + Ammonia (R00220, EC 4.3.1.17, 4.3.1.19). Catalysed by L-serine dehydratase: sdaA (VV1_2260), sdaA (VV2_1677); threonine dehydratase: ilvA (VV1_1028).
* L-Serine <=> O-Phospho-L-serine. O-Phospho-L-serine + H2O <=> L-Serine + Orthophosphate (R00582, EC 3.1.3.3). Catalysed by phosphoserine phosphatase: serB (VV1_1730).
* O-Phospho-L-serine <=> 3-Phosphonooxypyruvate. O-Phospho-L-serine + 2-Oxoglutarate <=> 3-Phosphonooxypyruvate + L-Glutamate (R04173, EC 2.6.1.52). Catalysed by phosphoserine aminotransferase: serC (VV1_2813).
* L-Cystathionine <=> L-Homocysteine. L-Cystathionine + H2O <=> L-Homocysteine + Ammonia + Pyruvate (R01286, EC 4.4.1.13). Catalysed by cysteine-S-conjugate beta-lyase: metC (VV1_2872); cysteine-S-conjugate beta-lyase: VV2_1062.
* L-Homocysteine <=> L-Methionine. 5-Methyltetrahydrofolate + L-Homocysteine <=> Tetrahydrofolate + L-Methionine (R00946, EC 2.1.1.13). Catalysed by 5-methyltetrahydrofolate--homocysteine methyltransferase: metH (VV1_1423).
* 2-(2'-Methylthio)ethylmalic acid <=> 3-(2'-Methylthio)ethylmalic acid (R08620, EC 4.2.1.170). Catalysed by 3-isopropylmalate/(R)-2-methylmalate dehydratase large subunit: VV1_0656.
* 2-Oxo-5-methylthiopentanoic acid <=> Homomethionine. 2-Oxo-5-methylthiopentanoic acid + L-Amino acid <=> Homomethionine + 2-Oxo acid (R08622, EC 2.6.1.-). Catalysed by branched-chain amino acid aminotransferase: ilvE.
* L-Homocysteine <=> L-Methionine. 5-Methyltetrahydropteroyltri-L-glutamate + L-Homocysteine <=> Tetrahydropteroyltri-L-glutamate + L-Methionine (R04405, EC 2.1.1.14). Catalysed by 5-methyltetrahydropteroyltriglutamate--homocysteine methyltransferase: metE (VV1_2219), VV2_0996.
* D-Glycerate <=> 2-Phospho-D-glycerate. D-Glycerate + ATP <=> 2-Phospho-D-glycerate + ADP (R08572, EC 2.7.1.165). Catalysed by glycerate 2-kinase: VV1_1654.
* 2-Phospho-D-glycerate <=> Phosphoenolpyruvate. 2-Phospho-D-glycerate <=> Phosphoenolpyruvate + H2O (R00658, EC 4.2.1.11). Catalysed by enolase 1/2/3: eno (VV1_1579).
* 2-Phospho-D-glycerate <=> 3-Phospho-D-glycerate (R01518, EC 5.4.2.12). Catalysed by 2,3-bisphosphoglycerate-independent phosphoglycerate mutase: gpmI (VV1_1281).
* Ammonia <=> L-Glutamine. L-Glutamine + H2O <=> L-Glutamate + Ammonia (R00256, EC 3.5.1.2, 6.3.5.5). Catalysed by glutaminase: VV1_1517; carbamoyl-phosphate synthase large subunit: VV1_0565; carbamoyl-phosphate synthase small subunit: VV1_0566.
* L-Proline <=> (S)-1-Pyrroline-5-carboxylate. L-Proline + NAD+ <=> (S)-1-Pyrroline-5-carboxylate + NADH + H+ (R01248, EC 1.5.1.2). Catalysed by pyrroline-5-carboxylate reductase: proC (VV1_1524).
* L-Proline <=> (S)-1-Pyrroline-5-carboxylate. L-Proline + NADP+ <=> (S)-1-Pyrroline-5-carboxylate + NADPH + H+ (R01251, EC 1.5.1.2). Catalysed by pyrroline-5-carboxylate reductase: proC.
* L-Proline <=> (S)-1-Pyrroline-5-carboxylate. L-Proline + Quinone <=> (S)-1-Pyrroline-5-carboxylate + Hydroquinone (R01253, EC 1.5.5.2). Catalysed by RHH-type transcriptional regulator, proline utilization regulon repressor / proline dehydrogenase / delta 1-pyrroline-5-carboxylate dehydrogenase: VV2_1118.
* ATP + Glycerol <=> ADP + sn-Glycerol 3-phosphate (R00847, EC 2.7.1.30). Catalysed by glycerol kinase: glpK (VV1_1787).
* Links Triacylglycerol and 1,2-Diacyl-sn-glycerol. Triacylglycerol + H2O <=> 1,2-Diacyl-sn-glycerol + Fatty acid (R02250, EC 3.1.1.3). Catalysed by triacylglycerol lipase: VV1_2349.
